Genome-scale model of Yarrowia lipolytica W29 (yhong075-sketch/iyali26_gem), a genome-scale metabolic model of Yarrowia lipolytica: subsystems with one or two reactions

Maintenance
- H2O [cytoplasm] + ATP [cytoplasm] + H+_p+1 [cytoplasm] → phosphate [cytoplasm] + ADP [cytoplasm] + H+_p+1 [extracellular]. ATPase, cytosolic (EC 3.6.1.5, 7.1.2.1), encoded by YALI1_B28659g.

Diphtamide biosynthesis
- S-adenosyl-L-methionine + 2-(3-amino-3-carboxypropyl)-L-histidine → S-adenosyl-L-homocysteine + 2-[3-carboxy-3-(methylammonio)propyl]-L-histidine in the cytoplasm. diphthine synthase (EC 2.1.1.98, 2.1.1.314), encoded by COBRAProtein286.

C5-branched dibasic acid metabolism
- ATP + CoA + itaconate ⇌ phosphate + ADP + itaconyl-CoA in the mitochondria. itaconate-CoA ligase (ADP-forming) (EC 6.2.1.5), encoded by YALI1_D05873g and COBRAProtein458.

Cysteine and methionine metabolism, one carbon pool by folate
- 5-methyltetrahydrofolate + L-homocysteine → L-methionine + THF in the cytoplasm. methionine synthase (EC 2.1.1.13), encoded by COBRAProtein64.

Carbon metabolism
- sedoheptulose 1,7-bisphosphate ⇌ D-erythrose 4-phosphate + dihydroxyacetone phosphate + 2 H+_p+1 in the cytoplasm. sedoheptulose 1,7-bisphosphate D-glyceraldehyde-3-phosphate-lyase (EC 4.1.2.13, 4.1.2.-), encoded by COBRAProtein267.

Taurine and hypotaurine metabolism
- 2-oxoglutarate + oxygen + taurine + H+_p+1 → CO2 + succinate + sulphite + aminoacetaldehyde in the cytoplasm. taurine dioxygenase (EC 1.14.11.17), encoded by YALI1_F30034g.

Polyprenyl biosynthesis
- 4 isopentenyl diphosphate + pentaprenyl diphosphate → 4 diphosphate + nonaprenyl diphosphate in the mitochondria. all-trans-nonaprenyl-diphosphate synthase (four-IPP lump) (EC 2.5.1.-, 2.5.1.85), encoded by COBRAProtein644.

ATPase
- 2 H+_p+1 [cytoplasm] + H2O [cytoplasm] + ATP [cytoplasm] → phosphate [cytoplasm] + ADP [cytoplasm] + 2 H+_p+1 [Golgi apparatus]. V-ATPase, Golgi, encoded by (COBRAProtein664 and COBRAProtein668 and YALI1_D00581g and COBRAProtein666 and COBRAProtein663 and YALI1_F20965g and COBRAProtein669 and YALI1_F31854g and YALI1_F21690g and YALI1_E37063g and YALI1_E32332g and COBRAProtein667) or (YALI1_F38820g and YALI1_F13017g).
- 2 H+_p+1 [cytoplasm] + H2O [cytoplasm] + ATP [cytoplasm] → phosphate [cytoplasm] + ADP [cytoplasm] + 2 H+_p+1 [vacuole]. V-ATPase, vacuole, encoded by (COBRAProtein664 and COBRAProtein668 and YALI1_D00581g and COBRAProtein666 and COBRAProtein663 and YALI1_F20965g and COBRAProtein669 and YALI1_F31854g and YALI1_F21690g and YALI1_E37063g and YALI1_E32332g and COBRAProtein667) or (YALI1_F38820g and YALI1_F13017g). Closed in the default model.

Fatty acid desaturation
- palmitoyl-CoA + oxygen + NADH → palmitoleoyl-CoA + 2 H2O + NAD in the endosomal membrane. palmitoyl-CoA desaturase (n-C16:0CoA - n-C16:1CoA), ER membrane (EC 1.14.19.1), encoded by YALI1_C07638g.
- stearoyl-CoA + oxygen + NADH → oleoyl-CoA + 2 H2O + NAD in the endosomal membrane. stearoyl-CoA desaturase (n-C18:0CoA - n-C18:1CoA), ER membrane (EC 1.14.19.1), encoded by YALI1_C07638g.

Transport, ER membrane to nucleus
- 1-phosphatidyl-1D-myo-inositol [endosomal membrane] ⇌ 1-phosphatidyl-1D-myo-inositol [nucleus]. 1-phosphatidyl-1D-myo-inositol transport, ER membrane-nucleus, no gene assigned.

Carbohydrate metabolism
- H2O + Salicin-6-phosphate + 2 H+_p+1 → D-glucose 6-phosphate + Salicyl alcohol in the cytoplasm. Salicin 6-phosphate glucohydrolase (EC 3.2.1.86), no gene assigned.

Transport, vacuolar
- L-histidine [cytoplasm] → L-histidine [vacuole]. L-histidine transport, encoded by YALI1_F35690g or YALI1_D29523g or YALI1_E21478g.
- L-lysine [cytoplasm] → L-lysine [vacuole]. L-lysine transport, encoded by YALI1_F35690g or YALI1_D29523g or YALI1_E21478g.

Transport, Endoplasmic reticulum
- UDP-N-acetyl-D-glucosamine [endoplasmic reticulum] ⇌ UDP-N-acetyl-D-glucosamine [cytoplasm]. UDP-N-acetyl-alpha-D-glucosamine transport, no gene assigned.

Transport, Extracellular
- iron_Fe [extracellular] → iron_Fe [cytoplasm]. iron (II) transport, encoded by YALI1_F07747g.
- Decanedioate [cytoplasm] → Decanedioate [extracellular]. Decanedioate extracellular transport, no gene assigned.

Nitrogen Metabolism
- 2 H2O + Indole 3 acetonitrile → ammonium + indole-3-acetate in the cytoplasm. nitrilase (EC 3.5.5.1), encoded by YALI1_B09367g or YALI1_F36733g.

Other Amino Acid Metabolism
- 2 H2O + alpha_Aminopropiononitrile → ammonium + L-alanine in the cytoplasm. nitrilase (EC 3.5.5.1), encoded by YALI1_B09367g or YALI1_F36733g.
- 2 H2O + gamma Amino gamma cyanobutanoate → ammonium + L-glutamate in the cytoplasm. nitrilase (EC 3.5.5.1), encoded by YALI1_B09367g or YALI1_F36733g.

Tyrosine Tryptophan and Phenylalanine Metabolism
- H2O + 2 → ammonium + Phenylacetic_acid in the cytoplasm. amidase (EC 3.5.1.4, 3.5.1.11), encoded by COBRAProtein165.
- H2O + Indole 3 acetamide → ammonium + indole-3-acetate in the cytoplasm. amidase (EC 3.5.1.4, 3.5.1.11), encoded by COBRAProtein165.

Transport, Peroxisomal
- Dodecanedioate [cytoplasm] → Dodecanedioate [extracellular]. Dodecanedioate peroxisomal transport, no gene assigned.
- Hexadecanedioate [cytoplasm] → Hexadecanedioate [extracellular]. Hexadecanedioate peroxisomal transport, no gene assigned.

Pyruvate Metabolism
- CoA + ATP + Acetate + H+_p+1 → acetyl-CoA + AMP + diphosphate in the peroxisome. acetyl CoA synthetase (EC 6.2.1.1), encoded by YALI1_F08845g.

D-Limonene synthase
- geranyl diphosphate → D-Limonene in the cytoplasm. D-Limonene synthase, no gene assigned.

Transport
- D-Limonene [cytoplasm] ⇌ D-Limonene [extracellular]. D-Limonene transport, no gene assigned.
- 3-dehydroshikimate [cytoplasm] ⇌ 3-dehydroshikimate [extracellular] + H+_p+1 [cytoplasm]. 3-dehydroshikimate transport, no gene assigned.